Murein Biosynthesis in Actinoplanes sp. OR16
Subsystem of Actinoplanes_sp_OR16_lcp (mifne/co-cultivation-metabolic-atlas), a genome-scale metabolic model of Actinoplanes sp. OR16. It holds 12 reactions and 8 genes.
The model file names no subsystems; reactions are grouped by the subsystem or pathway that their identifiers have in BiGG, VMH, KEGG or MetaCyc, so a group may be only a fragment of its pathway.

reaction | equation | compartment | EC | gene rule | PMID
N-Acetylneuraminate pyruvate-lyase | N-Acetyl-D-mannosamine + H2O + Phosphoenolpyruvate <-> N-Acetylneuraminate + Phosphate | cytosol | 2.5.1.56 | ACTI_25170 | -
Murein D,D-carboxypeptidase (murein5p3p) (periplasm) | H2O + Two linked disacharide pentapeptide and tripeptide murein units (uncrosslinked, middle of chain) -> D-Alanine + Two linked disacharide tetrapeptide and tripeptide murein units (uncrosslinked, middle of chain) | periplasm | 3.4.16.4 | ACTI_38430 or ACTI_58090 | -
Murein polymerizing transglycosylase | 2 Undecaprenyl-diphospho-N-acetylmuramoyl-(N-acetylglucosamine)-L-ala-D-glu-meso-2,6-diaminopimeloyl-D-ala-D-ala [cytosol] -> 2 H+ [cytosol] + Two linked disacharide pentapeptide murein units (uncrosslinked, middle of chain) [periplasm] + 2 Undecaprenyl diphosphate [cytosol] | several | - | ACTI_21130 or ACTI_31690 or ACTI_36280 or (ACTI_21130 and ACTI_31690) or (ACTI_21130 and ACTI_36320) or (ACTI_21130 and ACTI_31690 and ACTI_36320) | -
Murein crosslinking transpeptidase 1A:(A2pm->D-ala) (periplasm) | Two linked disacharide pentapeptide murein units (uncrosslinked, middle of chain) -> D-Alanine + Two disacharide linked murein units, pentapeptide crosslinked tetrapeptide (A2pm->D-ala) (middle of chain) | periplasm | - | ACTI_21800 or ACTI_31690 | -
Murein D,D-carboxypeptidase (murein5px4p) (periplasm) | H2O + Two disacharide linked murein units, pentapeptide crosslinked tetrapeptide (A2pm->D-ala) (middle of chain) -> D-Alanine + Two disacharide linked murein units, tetrapeptide corsslinked tetrapeptide (A2pm->D-ala) (middle of chain) | periplasm | 3.4.16.4 | ACTI_38430 or ACTI_58090 | -
Murein crosslinking transpeptidase 1B:(A2pm->A2pm) (periplasm) | Two linked disacharide pentapeptide murein units (uncrosslinked, middle of chain) -> D-Alanyl-D-alanine + Two disacharide linked murein units, pentapeptide corsslinked tripeptide (A2pm->A2pm) (middle of chain) | periplasm | - | ACTI_21800 or ACTI_31690 | -
Murein L,D-carboxypeptidase (murein5px3p) (periplasm) | H2O + Two disacharide linked murein units, pentapeptide corsslinked tripeptide (A2pm->A2pm) (middle of chain) -> D-Alanyl-D-alanine + Two disacharide linked murein units, tripeptide crosslinked tripeptide (A2pm->A2pm) (middle of chain) | periplasm | 3.4.17.13 | - | -
Murein D,D-carboxypeptidase (murein5p5p) (periplasm) | H2O + Two linked disacharide pentapeptide murein units (uncrosslinked, middle of chain) -> D-Alanine + Two linked disacharide pentapeptide and tetrapeptide murein units (uncrosslinked, middle of chain) | periplasm | 3.4.16.4 | ACTI_38430 or ACTI_58090 | -
Murein D,D-carboxypeptidase (murein5p4p) (periplasm) | H2O + Two linked disacharide pentapeptide and tetrapeptide murein units (uncrosslinked, middle of chain) -> D-Alanine + Two linked disacharide tetrapeptide murein units (uncrosslinked, middle of chain) | periplasm | 3.4.16.4 | ACTI_38430 or ACTI_58090 | -
Murein polymerizing transglycosylase 2 (three linked units) | Two linked disacharide pentapeptide murein units (uncrosslinked, middle of chain) [periplasm] + Undecaprenyl-diphospho-N-acetylmuramoyl-(N-acetylglucosamine)-L-ala-D-glu-meso-2,6-diaminopimeloyl-D-ala-D-ala [cytosol] -> H+ [cytosol] + Three linked disacharide pentapeptide murein units (uncrosslinked, middle of chain) [periplasm] + Undecaprenyl diphosphate [cytosol] | several | - | ACTI_21130 or ACTI_31690 or (ACTI_21130 and ACTI_31690) or (ACTI_21130 and ACTI_36320) or (ACTI_21130 and ACTI_31690 and ACTI_36320) | -
Murein crosslinking transpeptidase 1A:(A2pm->D-ala) (periplasm) | Three linked disacharide pentapeptide murein units (uncrosslinked, middle of chain) -> 2 D-Alanine + Three disacharide linked murein units (pentapeptide crosslinked tetrapeptide (A2pm->D-ala) tetrapeptide corsslinked tetrapeptide (A2pm->D-ala)) (middle of chain) | periplasm | - | ACTI_21800 or ACTI_31690 | -
Murein D,D-carboxypeptidase (murein5px4px4p) (periplasm) | H2O + Three disacharide linked murein units (pentapeptide crosslinked tetrapeptide (A2pm->D-ala) tetrapeptide corsslinked tetrapeptide (A2pm->D-ala)) (middle of chain) -> D-Alanine + Three disacharide linked murein units (tetrapeptide crosslinked tetrapeptide (A2pm->D-ala) & tetrapeptide corsslinked tetrapeptide (A2pm->D-ala)) (middle of chain) | periplasm | 3.4.16.4 | ACTI_38430 or ACTI_58090 | -

Genes: ACTI_25170, ACTI_21800, ACTI_31690, ACTI_38430, ACTI_58090, ACTI_21130, ACTI_36280, ACTI_36320